# Cardiolipin Biosynthesis CL(a-13:0/a-17:0/i-16:0/i-18:0)[rac] (SMP0418884)

Organism: Mus musculus
Category: Metabolite Pathway / Metabolic

## Description
Cardiolipin (CL) is an important component of the inner mitochondrial membrane where it constitutes about 20% of the total lipid composition. It is essential for the optimal function of numerous enzymes that are involved in mitochondrial energy metabolism (Wikipedia). Cardiolipin biosynthesis occurs mainly in the mitochondria, but there also exists an alternative synthesis route for CDP-diacylglycerol that takes place in the endoplasmic reticulum. This second route may supplement this pathway. All membrane-localized enzymes are coloured dark green in the image. First, dihydroxyacetone phosphate (or glycerone phosphate) from glycolysis is used by the cytosolic enzyme glycerol-3-phosphate dehydrogenase [NAD(+)] to synthesize sn-glycerol 3-phosphate. Second, the mitochondrial outer membrane enzyme glycerol-3-phosphate acyltransferase esterifies an acyl-group to the sn-1 position of sn-glycerol 3-phosphate to form 1-acyl-sn-glycerol 3-phosphate (lysophosphatidic acid or LPA). Third, the enzyme 1-acyl-sn-glycerol-3-phosphate acyltransferase converts LPA into phosphatidic acid (PA or 1,2-diacyl-sn-glycerol 3-phosphate) by esterifying an acyl-group to the sn-2 position of the glycerol backbone. PA is then transferred to the inner mitochondrial membrane to continue cardiolipin synthesis. Fourth, magnesium-dependent phosphatidate cytidylyltransferase catalyzes the conversion of PA into CDP-diacylglycerol. Fifth, CDP-diacylglycerol--glycerol-3-phosphate 3-phosphatidyltransferase synthesizes phosphatidylglycerophosphate (PGP). Sixth, phosphatidylglycerophosphatase and protein-tyrosine phosphatase dephosphorylates PGP to form phosphatidylglycerol (PG). Last, cardiolipin synthase catalyzes the synthesis of cardiolipin by transferring a phosphatidyl group from a second CDP-diacylglycerol to PG. It requires a divalent metal cation cofactor.

## Proteins
Glycerol-3-phosphate dehydrogenase [NAD(+)], cytoplasmic (Gpd1, P13707); Glycerol-3-phosphate dehydrogenase [NAD(+)], cytoplasmic (Gpd1, Q5DTS5); 1-Acyl-sn-glycerol-3-phosphate acyltransferase epsilon (Agpat5, Q9D1E8); 1-acyl-sn-glycerol-3-phosphate acyltransferase epsilon (Agpat5, Q8CGN6); Phosphatidate cytidylyltransferase 2 (Cds2, Q99L43); Phosphatidate cytidylyltransferase 2 (Cds2, Q6NSU1); CDP-diacylglycerol--glycerol-3-phosphate 3-phosphatidyltransferase, mitochondrial (Pgs1, Q8BHF7); CDP-diacylglycerol--glycerol-3-phosphate 3-phosphatidyltransferase, mitochondrial (Pgs1, Q8R4R7); Phosphatidylglycerophosphatase and protein-tyrosine phosphatase 1 (Ptpmt1, Q66GT5); Phosphatidylglycerophosphatase and protein-tyrosine phosphatase 1 (Ptpmt1, Q9D622); Glycerol-3-phosphate acyltransferase; Cardiolipin synthase

## Genes in the diagram
Gpam, Crls1

## Metabolites
Anteisoheptadecanoyl-CoA; Anteisotridecanoyl-CoA; CDP-DG(a-13:0/a-17:0); CDP-DG(i-16:0/i-18:0); Coenzyme A; Cytidine monophosphate; Cytidine triphosphate; Dihydroxyacetone phosphate; Glycerol 3-phosphate; Hydrogen Ion; LysoPA(a-13:0/0:0); NAD; NADH; PA(a-13:0/a-17:0); PG(16:0/16:0); PGP(a-13:0/a-17:0); Phosphate; Pyrophosphate; Water

## Reactions among these elements
1. Dihydroxyacetone phosphate + NADH => Glycerol 3-phosphate + NAD; catalysed by Glycerol-3-phosphate dehydrogenase [NAD(+)], cytoplasmic (Gpd1)
2. Anteisotridecanoyl-CoA + Glycerol 3-phosphate => Coenzyme A + LysoPA(a-13:0/0:0); catalysed by Glycerol-3-phosphate acyltransferase
3. LysoPA(a-13:0/0:0) + Anteisoheptadecanoyl-CoA => PA(a-13:0/a-17:0) + Coenzyme A; catalysed by 1-Acyl-sn-glycerol-3-phosphate acyltransferase epsilon
4. Cytidine triphosphate + PA(a-13:0/a-17:0) => Pyrophosphate + CDP-DG(a-13:0/a-17:0); catalysed by Phosphatidate cytidylyltransferase 2
5. CDP-DG(a-13:0/a-17:0) + Glycerol 3-phosphate => PGP(a-13:0/a-17:0) + Cytidine monophosphate; catalysed by CDP-diacylglycerol--glycerol-3-phosphate 3-phosphatidyltransferase, mitochondrial

## References
PMID 3027100, PMID 3755721, PMID 3015943, PMID 1721057, PMID 16682971, PMID 16141072